Metabolic pathways - Vibrio cholerae O1 IEC224 (part 4 of 8)
KEGG pathway vci01100
Organism: Vibrio cholerae O1 IEC224 (Prokaryotes > Bacteria > other Gammaproteobacteria > Vibrio)
The steps and any description are KEGG's general ones. This genome's genes are matched to them by orthology.

[CMP-KDO biosynthesis, ribulose-5P => CMP-KDO (module M00063, complete in this genome)]
Step 1: D-Ribulose 5-phosphate <=> D-Arabinose 5-phosphate. D-Arabinose 5-phosphate <=> D-Ribulose 5-phosphate (R01530, EC 5.3.1.13). Catalysed by arabinose-5-phosphate isomerase: O3Y_12085.
Step 2: D-Arabinose 5-phosphate <=> 3-Deoxy-D-manno-octulosonate 8-phosphate. 3-Deoxy-D-manno-octulosonate 8-phosphate + Orthophosphate <=> Phosphoenolpyruvate + D-Arabinose 5-phosphate + H2O (R03254, EC 2.5.1.55). Catalysed by 2-dehydro-3-deoxyphosphooctonate aldolase (KDO 8-P synthase): O3Y_10465.
Step 3: 3-Deoxy-D-manno-octulosonate 8-phosphate <=> 3-Deoxy-D-manno-octulosonate. 3-Deoxy-D-manno-octulosonate 8-phosphate + H2O <=> 3-Deoxy-D-manno-octulosonate + Orthophosphate (R03350, EC 3.1.3.45). Catalysed by 3-deoxy-D-manno-octulosonate 8-phosphate phosphatase (KDO 8-P phosphatase): O3Y_12090.
Step 4: 3-Deoxy-D-manno-octulosonate <=> CMP-3-deoxy-D-manno-octulosonate. CTP + 3-Deoxy-D-manno-octulosonate <=> Diphosphate + CMP-3-deoxy-D-manno-octulosonate (R03351, EC 2.7.7.38). Catalysed by 3-deoxy-manno-octulosonate cytidylyltransferase (CMP-KDO synthetase): O3Y_09090.

[C1-unit interconversion, prokaryotes (module M00140, complete in this genome)]
Step 1: Tetrahydrofolate <=> 5,10-Methylenetetrahydrofolate. 5,10-Methylenetetrahydrofolate + Glycine + H2O <=> Tetrahydrofolate + L-Serine (R00945, EC 2.1.2.1). Catalysed by glycine hydroxymethyltransferase: glyA (O3Y_04375), O3Y_14758.
Step 2: 5,10-Methylenetetrahydrofolate <=> 5,10-Methenyltetrahydrofolate. 5,10-Methylenetetrahydrofolate + NADP+ <=> 5,10-Methenyltetrahydrofolate + NADPH (R01220, EC 1.5.1.5). Catalysed by methylenetetrahydrofolate dehydrogenase (NADP+) / methenyltetrahydrofolate cyclohydrolase: O3Y_09400.
Step 3: 5,10-Methenyltetrahydrofolate <=> 10-Formyltetrahydrofolate. 5,10-Methenyltetrahydrofolate + H2O <=> 10-Formyltetrahydrofolate + H+ (R01655, EC 3.5.4.9). Catalysed by methylenetetrahydrofolate dehydrogenase (NADP+) / methenyltetrahydrofolate cyclohydrolase: O3Y_09400.
Step 4: 10-Formyltetrahydrofolate <=> Tetrahydrofolate. Tetrahydrofolate + Formate + ATP <=> ADP + Orthophosphate + 10-Formyltetrahydrofolate (R00943, EC 6.3.4.3). Catalysed by formate--tetrahydrofolate ligase: O3Y_16408.

[Histidine degradation, histidine => N-formiminoglutamate => glutamate (module M00045, complete in this genome)]
Step 1: L-Histidine <=> Urocanate. L-Histidine <=> Urocanate + Ammonia (R01168, EC 4.3.1.3). Catalysed by histidine ammonia-lyase: O3Y_05610.
Step 2: Urocanate <=> 4-Imidazolone-5-propanoate. 4-Imidazolone-5-propanoate <=> Urocanate + H2O (R02914, EC 4.2.1.49). Catalysed by urocanate hydratase: O3Y_05615.
Step 3: 4-Imidazolone-5-propanoate <=> N-Formimino-L-glutamate. 4-Imidazolone-5-propanoate + H2O <=> N-Formimino-L-glutamate (R02288, EC 3.5.2.7). Catalysed by imidazolonepropionase: O3Y_05625.
Step 4: N-Formimino-L-glutamate <=> N-Formyl-L-glutamate. Reaction R02286. No gene is listed for this step.
Step 5: N-Formyl-L-glutamate <=> L-Glutamate. Reaction R00525. No gene is listed for this step.
- Alternative to steps 4-5: N-Formimino-L-glutamate <=> L-Glutamate. N-Formimino-L-glutamate + H2O <=> L-Glutamate + Formamide (R02285, EC 3.5.3.8). Catalysed by formiminoglutamase: O3Y_05620.

[Entner-Doudoroff pathway, glucose-6P => glyceraldehyde-3P + pyruvate (module M00008, complete in this genome)]
Step 1: beta-D-Glucose 6-phosphate <=> D-Glucono-1,5-lactone 6-phosphate. Reaction R02736 (O3Y_17698), as in step 1 of module M00004.
Step 2: D-Glucono-1,5-lactone 6-phosphate <=> 6-Phospho-D-gluconate. Reaction R02035 (O3Y_17703), as in step 2 of module M00004.
Step 3: 6-Phospho-D-gluconate <=> 2-Dehydro-3-deoxy-6-phospho-D-gluconate. 6-Phospho-D-gluconate <=> 2-Dehydro-3-deoxy-6-phospho-D-gluconate + H2O (R02036, EC 4.2.1.12). Catalysed by phosphogluconate dehydratase: O3Y_01345.
Step 4: 2-Dehydro-3-deoxy-6-phospho-D-gluconate <=> D-Glyceraldehyde 3-phosphate + Pyruvate (R05605, EC 4.1.2.14). Catalysed by 2-dehydro-3-deoxyphosphogluconate aldolase / (4S)-4-hydroxy-2-oxoglutarate aldolase: O3Y_01330.

[Assimilatory sulfate reduction, sulfate => H2S (module M00176, complete in this genome)]
Step 1: Sulfate <=> Adenylyl sulfate. ATP + Sulfate <=> Diphosphate + Adenylyl sulfate (R00529, EC 2.7.7.4). Catalysed by sulfate adenylyltransferase subunit 1: cysN (O3Y_12245); sulfate adenylyltransferase subunit 2: O3Y_12250.
Step 2: Adenylyl sulfate <=> 3'-Phosphoadenylyl sulfate. ATP + Adenylyl sulfate <=> ADP + 3'-Phosphoadenylyl sulfate (R00509, EC 2.7.1.25). Catalysed by adenylylsulfate kinase: O3Y_12240.
Step 3: 3'-Phosphoadenylyl sulfate <=> Sulfite. Thioredoxin + 3'-Phosphoadenylyl sulfate <=> Thioredoxin disulfide + Sulfite + Adenosine 3',5'-bisphosphate (R02021, EC 1.8.4.8). Catalysed by phosphoadenosine phosphosulfate reductase: O3Y_01785.
Step 4: Sulfite <=> Hydrogen sulfide. Hydrogen sulfide + 3 NADP+ + 3 H2O <=> Sulfite + 3 NADPH + 3 H+ (R00858, EC 1.8.1.2). Catalysed by sulfite reductase (NADPH) flavoprotein alpha-component: O3Y_01775; sulfite reductase (NADPH) hemoprotein beta-component: O3Y_01780.

[Glycine cleavage system (module M00621, complete in this genome)]
Step 1: Glycine + Lipoylprotein <=> [Protein]-S8-aminomethyldihydrolipoyllysine + CO2 (R03425, EC 1.4.4.2). Catalysed by glycine cleavage system P protein (glycine dehydrogenase): O3Y_14748.
Step 2: [Protein]-S8-aminomethyldihydrolipoyllysine + Tetrahydrofolate <=> Dihydrolipoylprotein + 5,10-Methylenetetrahydrofolate + Ammonia (R04125, EC 2.1.2.10). Catalysed by glycine cleavage system T protein (aminomethyltransferase): O3Y_14768.
Step 3: Dihydrolipoylprotein <=> Lipoylprotein. Dihydrolipoylprotein + NAD+ <=> Lipoylprotein + NADH + H+ (R03815, EC 1.8.1.4). Catalysed by dihydrolipoyl dehydrogenase: O3Y_11550, O3Y_12635.
Step 4: From the substrate of step 2: Glycine + Tetrahydrofolate <=> Ammonia + 5,10-Methylenetetrahydrofolate. Glycine + Tetrahydrofolate + NAD+ <=> 5,10-Methylenetetrahydrofolate + Ammonia + CO2 + NADH + H+ (R01221, EC 1.4.1.27). Catalysed by glycine cleavage system P protein (glycine dehydrogenase): O3Y_14748; dihydrolipoyl dehydrogenase: O3Y_11550, O3Y_12635; glycine cleavage system T protein (aminomethyltransferase): O3Y_14768; glycine cleavage system H protein: O3Y_14753.

[Galactose degradation, Leloir pathway, galactose => alpha-D-glucose-1P (module M00632, complete in this genome)]
Step 1: D-Galactose <=> alpha-D-Galactose (R10619, EC 5.1.3.3). Catalysed by aldose 1-epimerase: galM (O3Y_07730).
Step 2: alpha-D-Galactose <=> alpha-D-Galactose 1-phosphate. ATP + alpha-D-Galactose <=> ADP + alpha-D-Galactose 1-phosphate (R01092, EC 2.7.1.6). Catalysed by galactokinase: O3Y_07735.
Step 3: alpha-D-Galactose 1-phosphate + UDP-glucose <=> UDP-alpha-D-galactose + D-Glucose 1-phosphate. UDP-glucose + alpha-D-Galactose 1-phosphate <=> D-Glucose 1-phosphate + UDP-alpha-D-galactose (R00955, EC 2.7.7.12). Catalysed by UDPglucose--hexose-1-phosphate uridylyltransferase: O3Y_07740.
Step 4: UDP-alpha-D-galactose <=> UDP-glucose. UDP-glucose <=> UDP-alpha-D-galactose (R00291, EC 5.1.3.2). Catalysed by UDP-glucose 4-epimerase: O3Y_17148.

[Leucine biosynthesis, 2-oxoisovalerate => 2-oxoisocaproate (module M00432, complete in this genome)]
Step 1: 3-Methyl-2-oxobutanoic acid + Acetyl-CoA <=> alpha-Isopropylmalate. alpha-Isopropylmalate + CoA <=> Acetyl-CoA + 3-Methyl-2-oxobutanoic acid + H2O (R01213, EC 2.3.3.13). Catalysed by 2-isopropylmalate synthase: O3Y_11930.
Step 2: alpha-Isopropylmalate => (2R,3S)-3-Isopropylmalate. alpha-Isopropylmalate <=> 2-Isopropylmaleate + H2O (R03968, EC 4.2.1.33). Catalysed by 3-isopropylmalate/(R)-2-methylmalate dehydratase large subunit: O3Y_11940; 3-isopropylmalate/(R)-2-methylmalate dehydratase small subunit: leuD (O3Y_11945). Then: (2R,3S)-3-Isopropylmalate <=> 2-Isopropylmaleate + H2O (R04001, EC 4.2.1.33). Catalysed by 3-isopropylmalate/(R)-2-methylmalate dehydratase large subunit: O3Y_11940; 3-isopropylmalate/(R)-2-methylmalate dehydratase small subunit: leuD.
Step 3: (2R,3S)-3-Isopropylmalate <=> 4-Methyl-2-oxopentanoate. (2R,3S)-3-Isopropylmalate + NAD+ <=> (2S)-2-Isopropyl-3-oxosuccinate + NADH + H+ (R04426, EC 1.1.1.85). Catalysed by 3-isopropylmalate dehydrogenase: O3Y_11935. Then: 4-Methyl-2-oxopentanoate + CO2 <=> (2S)-2-Isopropyl-3-oxosuccinate (R01652). Non-enzymatic.

[Fatty acid biosynthesis, initiation (module M00082, complete in this genome)]
Step 1: Acetyl-CoA <=> Malonyl-CoA. ATP + Acetyl-CoA + HCO3- <=> ADP + Orthophosphate + Malonyl-CoA (R00742, EC 6.4.1.2). Catalysed by acetyl-CoA carboxylase, biotin carboxylase subunit: O3Y_01370; acetyl-CoA carboxylase carboxyl transferase subunit alpha: O3Y_10795; acetyl-CoA carboxylase carboxyl transferase subunit beta: O3Y_04640; acetyl-CoA carboxylase biotin carboxyl carrier protein: O3Y_01375.
Step 2: Malonyl-CoA <=> Malonyl-[acyl-carrier protein]. Malonyl-CoA + Acyl-carrier protein <=> CoA + Malonyl-[acyl-carrier protein] (R01626, EC 2.3.1.39). Catalysed by [acyl-carrier-protein] S-malonyltransferase: O3Y_09770.
Step 3: From the substrate of step 1: Acetyl-CoA <=> Acetyl-[acyl-carrier protein]. Reaction R01624. No gene is listed for this step.
Step 4: Acetyl-[acyl-carrier protein] + Malonyl-[acyl-carrier protein] <=> Acetoacetyl-[acp]. Reaction R04355 (O3Y_10180, O3Y_09755), as in step 1 of module M00083.
- Alternative to steps 3-4: Acetyl-CoA + Malonyl-[acyl-carrier protein] <=> Acetoacetyl-[acp]. Acetyl-CoA + Malonyl-[acyl-carrier protein] <=> Acetoacetyl-[acp] + CoA + CO2 (R10707, EC 2.3.1.180). Catalysed by 3-oxoacyl-[acyl-carrier-protein] synthase III: O3Y_09775, O3Y_17043.

[Pyruvate oxidation, pyruvate => acetyl-CoA (module M00307, complete in this genome)]
Step 1: Pyruvate + Thiamin diphosphate => 2-(alpha-Hydroxyethyl)thiamine diphosphate. Pyruvate + Thiamin diphosphate <=> 2-(alpha-Hydroxyethyl)thiamine diphosphate + CO2 (R00014, EC 1.2.4.1, 2.2.1.6). Catalysed by pyruvate dehydrogenase E1 component: aceE (O3Y_11560); acetolactate synthase I/II/III large subunit: O3Y_00145, O3Y_07710, O3Y_11900; acetolactate synthase I/III small subunit: ilvH; acetolactate synthase II small subunit: ilvM.
Step 2: 2-(alpha-Hydroxyethyl)thiamine diphosphate + Enzyme N6-(lipoyl)lysine <=> [Dihydrolipoyllysine-residue acetyltransferase] S-acetyldihydrolipoyllysine + Thiamin diphosphate (R03270, EC 1.2.4.1). Catalysed by pyruvate dehydrogenase E1 component: aceE.
Step 3: [Dihydrolipoyllysine-residue acetyltransferase] S-acetyldihydrolipoyllysine => Acetyl-CoA + Enzyme N6-(dihydrolipoyl)lysine. Acetyl-CoA + Enzyme N6-(dihydrolipoyl)lysine <=> CoA + [Dihydrolipoyllysine-residue acetyltransferase] S-acetyldihydrolipoyllysine (R02569, EC 2.3.1.12). Catalysed by pyruvate dehydrogenase E2 component (dihydrolipoyllysine-residue acetyltransferase): aceF (O3Y_11555).
- Alternative to steps 1-3: Pyruvate <=> Acetyl-CoA. Pyruvate + CoA + NAD+ <=> Acetyl-CoA + CO2 + NADH + H+ (R00209, EC 1.2.1.104). Catalysed by pyruvate dehydrogenase E1 component: aceE; dihydrolipoyl dehydrogenase: O3Y_11550, O3Y_12635; pyruvate dehydrogenase E2 component (dihydrolipoyllysine-residue acetyltransferase): aceF. Alternatively: 2 Reduced ferredoxin + Acetyl-CoA + CO2 + 2 H+ <=> 2 Oxidized ferredoxin + Pyruvate + CoA (R01196, EC 1.2.7.1). Catalysed by pyruvate-ferredoxin/flavodoxin oxidoreductase: O3Y_16023. Alternatively: Pyruvate + CoA + Oxidized flavodoxin <=> Acetyl-CoA + CO2 + Reduced flavodoxin (R10866, EC 1.2.8.1). Catalysed by pyruvate-ferredoxin/flavodoxin oxidoreductase: O3Y_16023.
Step 4: Enzyme N6-(dihydrolipoyl)lysine <=> Enzyme N6-(lipoyl)lysine. Reaction R07618 (O3Y_11550, O3Y_12635), as in step 6 of module M00009.

[Glycogen biosynthesis, glucose-1P => glycogen/starch (module M00854, complete in this genome)]
Step 1: D-Glucose 1-phosphate <=> UDP-glucose. UTP + D-Glucose 1-phosphate <=> Diphosphate + UDP-glucose (R00289, EC 2.7.7.9). Catalysed by UTP--glucose-1-phosphate uridylyltransferase: O3Y_01820.
Step 2: UDP-glucose <=> Amylose. Reaction R00292. No gene is listed for this step.
Step 3: From the substrate of step 1: D-Glucose 1-phosphate <=> ADP-glucose. ATP + D-Glucose 1-phosphate <=> Diphosphate + ADP-glucose (R00948, EC 2.7.7.27). Catalysed by glucose-1-phosphate adenylyltransferase: glgC (O3Y_08395), glgC (O3Y_16803).
Step 4: ADP-glucose <=> Amylose. ADP-glucose + Amylose <=> ADP + Amylose (R02421, EC 2.4.1.21). Catalysed by starch synthase: glgA (O3Y_08390).
Step 5: Amylose <=> Starch (R02110, EC 2.4.1.18). Catalysed by 1,4-alpha-glucan branching enzyme: O3Y_13568.

[Lipoic acid biosynthesis, plants and bacteria, octanoyl-ACP => dihydrolipoyl-E2/H (module M00881, complete in this genome)]
Step 1: Octanoyl-[acp] <=> [Lipoyl-carrier protein E2]-N6-octanoyl-L-lysine. Octanoyl-[acp] + Lipoyl-carrier protein E2 <=> [Lipoyl-carrier protein E2]-N6-octanoyl-L-lysine + Acyl-carrier protein (R12427, EC 2.3.1.181). Catalysed by lipoyl(octanoyl) transferase: O3Y_04390.
Step 2: [Lipoyl-carrier protein E2]-N6-octanoyl-L-lysine <=> Enzyme N6-(dihydrolipoyl)lysine. [Lipoyl-carrier protein E2]-N6-octanoyl-L-lysine + [Fe-S] cluster scaffold protein carrying a [4Fe-4S]2+ cluster + 2 S-Adenosyl-L-methionine + 2 Reduced [2Fe-2S] ferredoxin + 8 H+ <=> Enzyme N6-(dihydrolipoyl)lysine + [Fe-S] cluster scaffold protein + 2 Hydrogen sulfide + 4 Fe2+ + 2 L-Methionine + 2 5'-Deoxyadenosine + 2 Oxidized [2Fe-2S] ferredoxin (R12423, EC 2.8.1.8). Catalysed by lipoyl synthase: O3Y_04385.
Step 3: From the substrate of step 1: Octanoyl-[acp] <=> [Glycine cleavage system H]-N6-octanoyl-L-lysine. Octanoyl-[acp] + Glycine cleavage system H <=> [Glycine cleavage system H]-N6-octanoyl-L-lysine + Acyl-carrier protein (R12428, EC 2.3.1.181). Catalysed by lipoyl(octanoyl) transferase: O3Y_04390.
Step 4: [Glycine cleavage system H]-N6-octanoyl-L-lysine <=> Dihydrolipoylprotein. [Glycine cleavage system H]-N6-octanoyl-L-lysine + [Fe-S] cluster scaffold protein carrying a [4Fe-4S]2+ cluster + 2 S-Adenosyl-L-methionine + 2 Reduced [2Fe-2S] ferredoxin + 8 H+ <=> Dihydrolipoylprotein + [Fe-S] cluster scaffold protein + 2 Hydrogen sulfide + 4 Fe2+ + 2 L-Methionine + 2 5'-Deoxyadenosine + 2 Oxidized [2Fe-2S] ferredoxin (R12424, EC 2.8.1.8). Catalysed by lipoyl synthase: O3Y_04385.

[Serine biosynthesis, glycerate-3P => serine (module M00020, complete in this genome)]
Step 1: 3-Phospho-D-glycerate <=> 3-Phosphonooxypyruvate. 3-Phospho-D-glycerate + NAD+ <=> 3-Phosphonooxypyruvate + NADH + H+ (R01513, EC 1.1.1.95). Catalysed by D-3-phosphoglycerate dehydrogenase / 2-oxoglutarate reductase: O3Y_11890, O3Y_16483.
Step 2: 3-Phosphonooxypyruvate <=> O-Phospho-L-serine. O-Phospho-L-serine + 2-Oxoglutarate <=> 3-Phosphonooxypyruvate + L-Glutamate (R04173, EC 2.6.1.52). Catalysed by phosphoserine aminotransferase: O3Y_05405.
Step 3: O-Phospho-L-serine <=> L-Serine. O-Phospho-L-serine + H2O <=> L-Serine + Orthophosphate (R00582, EC 3.1.3.3). Catalysed by phosphoserine phosphatase: serB (O3Y_11240).

[Phenylalanine biosynthesis, chorismate => phenylpyruvate => phenylalanine (module M00024, complete in this genome)]
Step 1: Chorismate <=> Prephenate (R01715, EC 5.4.99.5). Catalysed by chorismate mutase / prephenate dehydratase: O3Y_03295; chorismate mutase / prephenate dehydrogenase: tyrA (O3Y_03255).
Step 2: Prephenate <=> Phenylpyruvate. Prephenate <=> Phenylpyruvate + H2O + CO2 (R01373, EC 4.2.1.51). Catalysed by chorismate mutase / prephenate dehydratase: O3Y_03295.
Step 3: Phenylpyruvate <=> L-Phenylalanine. L-Phenylalanine + 2-Oxoglutarate <=> Phenylpyruvate + L-Glutamate (R00694, EC 2.6.1.1, 2.6.1.57, 2.6.1.9). Catalysed by aspartate aminotransferase: O3Y_15948; histidinol-phosphate aminotransferase: O3Y_05285; aromatic-amino-acid transaminase: O3Y_06015.

[Proline biosynthesis, glutamate => proline (module M00015, complete in this genome)]
Step 1: L-Glutamate <=> L-Glutamyl 5-phosphate. ATP + L-Glutamate <=> ADP + L-Glutamyl 5-phosphate (R00239, EC 2.7.2.11). Catalysed by glutamate 5-kinase: O3Y_10940.
Step 2: L-Glutamyl 5-phosphate <=> L-Glutamate 5-semialdehyde. L-Glutamate 5-semialdehyde + Orthophosphate + NADP+ <=> L-Glutamyl 5-phosphate + NADPH + H+ (R03313, EC 1.2.1.41). Catalysed by glutamate-5-semialdehyde dehydrogenase: proA (O3Y_10935).
Step 3: L-Glutamate 5-semialdehyde <=> (S)-1-Pyrroline-5-carboxylate. L-Glutamate 5-semialdehyde <=> (S)-1-Pyrroline-5-carboxylate + H2O (R03314). Non-enzymatic.
Step 4: (S)-1-Pyrroline-5-carboxylate <=> L-Proline. L-Proline + NADP+ <=> (S)-1-Pyrroline-5-carboxylate + NADPH + H+ (R01251, EC 1.5.1.2). Catalysed by pyrroline-5-carboxylate reductase: O3Y_02135.

[Phosphatidylethanolamine (PE) biosynthesis, PA => PS => PE (module M00093, complete in this genome)]
Step 1: Phosphatidate <=> CDP-diacylglycerol. CTP + Phosphatidate <=> Diphosphate + CDP-diacylglycerol (R01799, EC 2.7.7.41). Catalysed by phosphatidate cytidylyltransferase: O3Y_09370, O3Y_10850.
Step 2: CDP-diacylglycerol <=> Phosphatidylserine. CDP-diacylglycerol + L-Serine <=> CMP + Phosphatidylserine (R01800, EC 2.7.8.8). Catalysed by CDP-diacylglycerol---serine O-phosphatidyltransferase: pssA (O3Y_01450).
Step 3: Phosphatidylserine <=> Phosphatidylethanolamine. Phosphatidylserine <=> Phosphatidylethanolamine + CO2 (R02055, EC 4.1.1.65). Catalysed by phosphatidylserine decarboxylase: psd (O3Y_01565).

[Arginine biosynthesis, ornithine => arginine (module M00844, complete in this genome)]
Step 1: Carbamoyl phosphate + L-Ornithine <=> L-Citrulline. Carbamoyl phosphate + L-Ornithine <=> Orthophosphate + L-Citrulline (R01398, EC 2.1.3.3). Catalysed by ornithine carbamoyltransferase: O3Y_12015.
Step 2: L-Citrulline + L-Aspartate <=> N-(L-Arginino)succinate. ATP + L-Citrulline + L-Aspartate <=> AMP + Diphosphate + N-(L-Arginino)succinate (R01954, EC 6.3.4.5). Catalysed by argininosuccinate synthase: O3Y_12650.
Step 3: N-(L-Arginino)succinate <=> L-Arginine + Fumarate. N-(L-Arginino)succinate <=> Fumarate + L-Arginine (R01086, EC 4.3.2.1). Catalysed by argininosuccinate lyase: O3Y_12645.

[UDP-QuiNAc biosynthesis, UDP-GlcNAc => UDP-QuiNAc (module M01009, complete in this genome)]
Step 1: UDP-N-acetyl-alpha-D-glucosamine <=> UDP-2-acetamido-4-dehydro-2,6-dideoxyglucose. UDP-N-acetyl-alpha-D-glucosamine <=> UDP-2-acetamido-4-dehydro-2,6-dideoxyglucose + H2O (R10266, EC 4.2.1.135). Catalysed by UDP-N-acetylglucosamine 4,6-dehydratase: O3Y_01210.
Step 2: UDP-2-acetamido-4-dehydro-2,6-dideoxyglucose <=> UDP-2-acetamido-2,6-dideoxy-alpha-D-glucose. UDP-2-acetamido-4-dehydro-2,6-dideoxyglucose + NADPH + H+ <=> UDP-2-acetamido-2,6-dideoxy-alpha-D-glucose + NADP+ (R12556, EC 1.1.1.426). Catalysed by UDP-N-acetyl-alpha-D-quinovosamine dehydrogenase: O3Y_01220. Alternatively: UDP-2-acetamido-4-dehydro-2,6-dideoxyglucose + NADH + H+ <=> UDP-2-acetamido-2,6-dideoxy-alpha-D-glucose + NAD+ (R12760, EC 1.1.1.426). Catalysed by UDP-N-acetyl-alpha-D-quinovosamine dehydrogenase: O3Y_01220.

[Cysteine biosynthesis, serine => cysteine (module M00021, complete in this genome)]
Step 1: L-Serine <=> O-Acetyl-L-serine. L-Serine + Acetyl-CoA <=> O-Acetyl-L-serine + CoA (R00586, EC 2.3.1.30). Catalysed by serine O-acetyltransferase: O3Y_04270, O3Y_04290, cysE (O3Y_12680).
Step 2: O-Acetyl-L-serine + Hydrogen sulfide <=> L-Cysteine. O-Acetyl-L-serine + Hydrogen sulfide <=> L-Cysteine + Acetate (R00897, EC 2.5.1.47). Catalysed by cysteine synthase: O3Y_04495, O3Y_04930.

[Glutathione biosynthesis, glutamate => glutathione (module M00118, complete in this genome)]
Step 1: L-Glutamate <=> gamma-L-Glutamyl-L-cysteine. ATP + L-Glutamate + L-Cysteine <=> ADP + Orthophosphate + gamma-L-Glutamyl-L-cysteine (R00894, EC 6.3.2.2). Catalysed by glutamate---cysteine ligase: O3Y_02620.
Step 2: gamma-L-Glutamyl-L-cysteine <=> Glutathione. ATP + gamma-L-Glutamyl-L-cysteine + Glycine <=> ADP + Orthophosphate + Glutathione (R00497, EC 6.3.2.3). Catalysed by glutathione synthase: O3Y_02175.

[Phosphate acetyltransferase-acetate kinase pathway, acetyl-CoA => acetate (module M00579, complete in this genome)]
Step 1: Acetyl-CoA <=> Acetyl phosphate. Acetyl-CoA + Orthophosphate <=> CoA + Acetyl phosphate (R00230, EC 2.3.1.8). Catalysed by phosphate acetyltransferase: O3Y_05105.
Step 2: Acetyl phosphate <=> Acetate. ATP + Acetate <=> ADP + Acetyl phosphate (R00315, EC 2.7.2.1). Catalysed by acetate kinase: O3Y_05110, O3Y_14558.

[Glycogen degradation, glycogen => glucose-6P (module M00855, complete in this genome)]
Step 1: Starch <=> D-Glucose 1-phosphate. Starch + Orthophosphate <=> Amylose + D-Glucose 1-phosphate (R02111, EC 2.4.1.1). Catalysed by glycogen phosphorylase: O3Y_13558; 4-alpha-glucanotransferase: malQ (O3Y_13563); pullulanase: O3Y_12920.
Step 2: D-Glucose 1-phosphate <=> D-Glucose 6-phosphate (R08639, EC 5.4.2.2). Catalysed by phosphoglucomutase: O3Y_10120.

[Proline degradation, proline => glutamate (module M00970, complete in this genome)]
Step 1: L-Proline <=> (S)-1-Pyrroline-5-carboxylate. L-Proline + Quinone <=> (S)-1-Pyrroline-5-carboxylate + Hydroquinone (R01253, EC 1.5.5.2). Catalysed by RHH-type transcriptional regulator, proline utilization regulon repressor / proline dehydrogenase / delta 1-pyrroline-5-carboxylate dehydrogenase: O3Y_18503.
Step 2: (S)-1-Pyrroline-5-carboxylate <=> L-Glutamate 5-semialdehyde. L-Glutamate 5-semialdehyde <=> (S)-1-Pyrroline-5-carboxylate + H2O (R03314). Non-enzymatic.
Step 3: L-Glutamate 5-semialdehyde <=> L-Glutamate. L-Glutamate 5-semialdehyde + NADP+ + H2O <=> L-Glutamate + NADPH + H+ (R13148, EC 1.2.1.88). Catalysed by RHH-type transcriptional regulator, proline utilization regulon repressor / proline dehydrogenase / delta 1-pyrroline-5-carboxylate dehydrogenase: O3Y_18503.

[UDP-ManNAcA biosynthesis, UDP-GlcNAc => UDP-ManNAcA (module M01014, complete in this genome)]
Step 1: UDP-N-acetyl-alpha-D-glucosamine <=> UDP-N-acetyl-D-mannosamine (R00420, EC 5.1.3.14). Catalysed by UDP-N-acetylglucosamine 2-epimerase (non-hydrolysing): O3Y_04260.
Step 2: UDP-N-acetyl-D-mannosamine <=> UDP-N-acetyl-D-mannosaminouronate. UDP-N-acetyl-D-mannosamine + 2 NAD+ + H2O <=> UDP-N-acetyl-D-mannosaminouronate + 2 NADH + 2 H+ (R03317, EC 1.1.1.336). Catalysed by UDP-N-acetyl-D-mannosaminuronic acid dehydrogenase: wecC (O3Y_04265).

[Reductive pentose phosphate cycle (Calvin cycle) (module M00165, partly present)]
Step 1: CO2 + D-Ribulose 1,5-bisphosphate <=> 3-Phospho-D-glycerate. Reaction R00024. No gene is listed for this step.
Step 2: 3-Phospho-D-glycerate <=> 3-Phospho-D-glyceroyl phosphate. Reaction R01512 (pgk), as in step 4 of module M00003.
Step 3: 3-Phospho-D-glyceroyl phosphate <=> D-Glyceraldehyde 3-phosphate. Reaction R01061 (O3Y_09655, O3Y_17448), as in step 5 of module M00003.
Step 4: D-Glyceraldehyde 3-phosphate <=> Glycerone phosphate. Reaction R01015 (tpiA), as in step 6 of module M00003.
Step 5: D-Glyceraldehyde 3-phosphate + Glycerone phosphate <=> D-Fructose 1,6-bisphosphate. Reaction R01068 (O3Y_02230), as in step 7 of module M00003.
Step 6: D-Fructose 1,6-bisphosphate <=> D-Fructose 6-phosphate. Reaction R00762 (glpX, O3Y_12175), as in step 8 of module M00003.
Step 7: D-Fructose 6-phosphate + D-Glyceraldehyde 3-phosphate <=> D-Erythrose 4-phosphate + D-Xylulose 5-phosphate. Reaction R01067 (O3Y_02205, O3Y_16458), as in step 8 of module M00004.
Step 8: D-Erythrose 4-phosphate + Glycerone phosphate <=> Sedoheptulose 1,7-bisphosphate. Sedoheptulose 1,7-bisphosphate <=> Glycerone phosphate + D-Erythrose 4-phosphate (R01829, EC 4.1.2.13). Catalysed by fructose-bisphosphate aldolase, class II: O3Y_02230.
Step 9: From the product of step 7: D-Erythrose 4-phosphate + D-Fructose 6-phosphate <=> Sedoheptulose 7-phosphate + D-Glyceraldehyde 3-phosphate. Reaction R08575 (O3Y_16453), as in step 7 of module M00004.
Step 10: From the product of step 8: Sedoheptulose 1,7-bisphosphate <=> Sedoheptulose 7-phosphate. Reaction R01845. No gene is listed for this step.
Step 11: Sedoheptulose 7-phosphate + D-Glyceraldehyde 3-phosphate <=> D-Ribose 5-phosphate + D-Xylulose 5-phosphate. Reaction R01641 (O3Y_02205, O3Y_16458), as in step 6 of module M00004.
Step 12: D-Ribose 5-phosphate <=> D-Ribulose 5-phosphate. Reaction R01056 (O3Y_11885), as in step 5 of module M00004.
Step 13: From the product of step 11: D-Xylulose 5-phosphate <=> D-Ribulose 5-phosphate. Reaction R01529 (O3Y_12570), as in step 4 of module M00004.
Step 14: D-Ribulose 5-phosphate <=> D-Ribulose 1,5-bisphosphate. ATP + D-Ribulose 5-phosphate <=> ADP + D-Ribulose 1,5-bisphosphate (R01523, EC 2.7.1.19). Catalysed by phosphoribulokinase: O3Y_12510.

[Tetrahydrofolate biosynthesis, GTP => THF (module M00126, partly present)]
Step 1: GTP <=> Formamidopyrimidine nucleoside triphosphate. Reaction R00428 (folE), as in step 1 of module M00988.
Step 2: Formamidopyrimidine nucleoside triphosphate <=> 2,5-Diaminopyrimidine nucleoside triphosphate. Reaction R05046 (folE), as in step 2 of module M00988.
Step 3: 2,5-Diaminopyrimidine nucleoside triphosphate <=> 2,5-Diamino-6-(5'-triphosphoryl-3',4'-trihydroxy-2'-oxopentyl)-amino-4-oxopyrimidine. Reaction R05048 (folE), as in step 3 of module M00988.
Step 4: 2,5-Diamino-6-(5'-triphosphoryl-3',4'-trihydroxy-2'-oxopentyl)-amino-4-oxopyrimidine <=> 7,8-Dihydroneopterin 3'-triphosphate. Reaction R04639 (folE), as in step 4 of module M00988.
Step 5: 7,8-Dihydroneopterin 3'-triphosphate <=> Dihydroneopterin phosphate. Reaction R04638. No gene is listed for this step.
Step 6: Dihydroneopterin phosphate <=> 7,8-Dihydroneopterin. Reaction R04621. No gene is listed for this step.
Step 7: 7,8-Dihydroneopterin <=> 6-(Hydroxymethyl)-7,8-dihydropterin. 7,8-Dihydroneopterin <=> Glycolaldehyde + 6-(Hydroxymethyl)-7,8-dihydropterin (R03504, EC 4.1.2.25). Catalysed by 7,8-dihydroneopterin aldolase/epimerase/oxygenase: O3Y_02475.
Step 8: 6-(Hydroxymethyl)-7,8-dihydropterin <=> 6-Hydroxymethyl-7,8-dihydropterin diphosphate. ATP + 6-(Hydroxymethyl)-7,8-dihydropterin <=> AMP + 6-Hydroxymethyl-7,8-dihydropterin diphosphate (R03503, EC 2.7.6.3). Catalysed by 2-amino-4-hydroxy-6-hydroxymethyldihydropteridine diphosphokinase: O3Y_02480, O3Y_02765.
Step 9: From the product of step 7: 6-(Hydroxymethyl)-7,8-dihydropterin <=> Dihydropteroate. 6-(Hydroxymethyl)-7,8-dihydropterin + 4-Aminobenzoate <=> Dihydropteroate + H2O (R03066, EC 2.5.1.15). Catalysed by dihydropteroate synthase: O3Y_02975.
Step 10: From the product of step 8: 6-Hydroxymethyl-7,8-dihydropterin diphosphate <=> Dihydropteroate. 6-Hydroxymethyl-7,8-dihydropterin diphosphate + 4-Aminobenzoate <=> Diphosphate + Dihydropteroate (R03067, EC 2.5.1.15). Catalysed by dihydropteroate synthase: O3Y_02975.
Step 11: Dihydropteroate <=> Dihydrofolate. ATP + Dihydropteroate + L-Glutamate <=> ADP + Orthophosphate + Dihydrofolate (R02237, EC 6.3.2.12, 6.3.2.17). Catalysed by dihydrofolate synthase / folylpolyglutamate synthase: O3Y_04645.
Step 12: Dihydrofolate <=> Tetrahydrofolate. Tetrahydrofolate + NAD+ <=> Dihydrofolate + NADH + H+ (R00936, EC 1.5.1.3). Catalysed by dihydrofolate reductase: O3Y_02040. Alternatively: Tetrahydrofolate + NADP+ <=> Dihydrofolate + NADPH + H+ (R00939, EC 1.5.1.3). Catalysed by dihydrofolate reductase: O3Y_02040.

[Reductive citrate cycle (Arnon-Buchanan cycle) (module M00173, partly present)]
Step 1: Acetyl-CoA <=> Pyruvate. Reaction R01196 (O3Y_16023), as in the alternative to steps 1-3 of module M00307. Alternatively: Reaction R10866 (O3Y_16023), as in the alternative to steps 1-3 of module M00307.
Step 2: Pyruvate <=> Phosphoenolpyruvate. ATP + Pyruvate + H2O <=> AMP + Phosphoenolpyruvate + Orthophosphate (R00199, EC 2.7.9.2). Catalysed by pyruvate, water dikinase: O3Y_18113.
Step 3: Phosphoenolpyruvate <=> Oxaloacetate. Orthophosphate + Oxaloacetate <=> H2O + Phosphoenolpyruvate + CO2 (R00345, EC 4.1.1.31). Catalysed by phosphoenolpyruvate carboxylase: O3Y_12670.
Step 4: Oxaloacetate <=> (S)-Malate. Reaction R00342 (O3Y_02000), as in step 10 of module M00009.
Step 5: (S)-Malate <=> Fumarate. Reaction R01082 (O3Y_06070, fumC), as in step 9 of module M00009.
Step 6: Fumarate <=> Succinate. Reaction R02164 (sdhA, sdhB, sdhC, O3Y_10095, O3Y_12705, O3Y_12710, O3Y_12715, O3Y_12720), as in step 8 of module M00009.
Step 7: Succinate <=> Succinyl-CoA. Reaction R00405 (O3Y_10065, sucC), as in step 7 of module M00009.
Step 8: Succinyl-CoA <=> 2-Oxoglutarate. Reaction R01197. No gene is listed for this step.
Step 9: 2-Oxoglutarate <=> Isocitrate. Reaction R00267 (O3Y_05320), as in step 3 of module M00009.
Step 10: Isocitrate <=> cis-Aconitate. Reaction R01900 (O3Y_02810), as in step 2 of module M00009.
Step 11: cis-Aconitate <=> Citrate. Reaction R01325 (O3Y_02810), as in step 2 of module M00009.
Step 12: Citrate <=> (3S)-Citryl-CoA. Reaction R01322. No gene is listed for this step.
Step 13: (3S)-Citryl-CoA <=> Oxaloacetate + Acetyl-CoA. Reaction R00354. No gene is listed for this step.

[Glycolysis (Embden-Meyerhof pathway), glucose => pyruvate (module M00001, partly present)]
Step 1: alpha-D-Glucose <=> alpha-D-Glucose 6-phosphate. Reaction R01786 or R02189 or R09085. No gene is listed for this step.
Step 2: alpha-D-Glucose 6-phosphate <=> D-Fructose 6-phosphate. Reaction R13199 (pgi), as in step 9 of module M00004.
Step 3: D-Fructose 6-phosphate <=> D-Fructose 1,6-bisphosphate. ATP + D-Fructose 6-phosphate <=> ADP + D-Fructose 1,6-bisphosphate (R00756, EC 2.7.1.11). Catalysed by 6-phosphofructokinase 1: O3Y_12860.
Step 4: D-Fructose 1,6-bisphosphate <=> Glycerone phosphate + D-Glyceraldehyde 3-phosphate. Reaction R01068 (O3Y_02230), as in step 7 of module M00003.
Step 5: Glycerone phosphate <=> D-Glyceraldehyde 3-phosphate. Reaction R01015 (tpiA), as in step 6 of module M00003.
Step 6: D-Glyceraldehyde 3-phosphate <=> 3-Phospho-D-glyceroyl phosphate. Reaction R01061 (O3Y_09655, O3Y_17448), as in step 5 of module M00003.
Step 7: 3-Phospho-D-glyceroyl phosphate <=> 3-Phospho-D-glycerate. Reaction R01512 (pgk), as in step 4 of module M00003.
Step 8: 3-Phospho-D-glycerate <=> 2-Phospho-D-glycerate. Reaction R01518 (O3Y_01550), as in step 3 of module M00003.
Step 9: 2-Phospho-D-glycerate <=> Phosphoenolpyruvate. Reaction R00658 (eno), as in step 2 of module M00003.
Step 10: Phosphoenolpyruvate <=> Pyruvate. ATP + Pyruvate <=> ADP + Phosphoenolpyruvate (R00200, EC 2.7.1.40). Catalysed by pyruvate kinase: O3Y_02260, O3Y_09695, O3Y_16843.

[C5 isoprenoid biosynthesis, non-mevalonate pathway (module M00096, partly present)]
Step 1: D-Glyceraldehyde 3-phosphate + Pyruvate <=> 1-Deoxy-D-xylulose 5-phosphate. Pyruvate + D-Glyceraldehyde 3-phosphate <=> 1-Deoxy-D-xylulose 5-phosphate + CO2 (R05636, EC 2.2.1.7). Catalysed by 1-deoxy-D-xylulose-5-phosphate synthase: O3Y_04130.
Step 2: 1-Deoxy-D-xylulose 5-phosphate <=> 2-C-Methyl-D-erythritol 4-phosphate. 2-C-Methyl-D-erythritol 4-phosphate + NADP+ <=> 1-Deoxy-D-xylulose 5-phosphate + NADPH + H+ (R05688, EC 1.1.1.267). Catalysed by 1-deoxy-D-xylulose-5-phosphate reductoisomerase: O3Y_10845.
